Fatty acid metabolism - Staphylococcus capitis subsp. capitis
KEGG pathway scap01212
Organism: Staphylococcus capitis subsp. capitis (Prokaryotes > Bacteria > Bacilli > Staphylococcus)
Projected from a reference pathway through KEGG orthologs, so not all of it need apply to this organism.
Class: Pathway map

Fatty acid biosynthesis, elongation (module M00083, complete in this genome)
1. Acetyl-[acyl-carrier protein] + Malonyl-[acyl-carrier protein] => Acetoacetyl-[acp]. Acetyl-[acyl-carrier protein] + Malonyl-[acyl-carrier protein] <=> Acetoacetyl-[acp] + CO2 + Acyl-carrier protein (R04355, EC 2.3.1.179). Catalysed by 3-oxoacyl-[acyl-carrier-protein] synthase II: fabF (AYP1020_0248).
2. Acetoacetyl-[acp] => (3R)-3-Hydroxybutanoyl-[acyl-carrier protein]. (3R)-3-Hydroxybutanoyl-[acyl-carrier protein] + NADP+ <=> Acetoacetyl-[acp] + NADPH + H+ (R04533, EC 1.1.1.100). Catalysed by 3-oxoacyl-[acyl-carrier protein] reductase: fabG_1 (AYP1020_0540), fabG_2 (AYP1020_0589), fabG_3 (AYP1020_2307).
3. (3R)-3-Hydroxybutanoyl-[acyl-carrier protein] => But-2-enoyl-[acyl-carrier protein]. (3R)-3-Hydroxybutanoyl-[acyl-carrier protein] <=> But-2-enoyl-[acyl-carrier protein] + H2O (R04428, EC 4.2.1.59). Catalysed by 3-hydroxyacyl-[acyl-carrier-protein] dehydratase: fabZ (AYP1020_1285).
4. But-2-enoyl-[acyl-carrier protein] => Butyryl-[acp]. Butyryl-[acp] + NAD+ <=> But-2-enoyl-[acyl-carrier protein] + NADH + H+ (R04429, EC 1.3.1.9). Catalysed by enoyl-[acyl-carrier protein] reductase I: fabI (AYP1020_0269). Alternatively: Butyryl-[acp] + NADP+ <=> But-2-enoyl-[acyl-carrier protein] + NADPH + H+ (R04430, EC 1.3.1.10). Catalysed by enoyl-[acyl-carrier protein] reductase I: fabI.
5. Butyryl-[acp] + Malonyl-[acyl-carrier protein] => 3-Oxohexanoyl-[acp]. Butyryl-[acp] + Malonyl-[acyl-carrier protein] <=> 3-Oxohexanoyl-[acp] + CO2 + Acyl-carrier protein (R04952, EC 2.3.1.179). Catalysed by 3-oxoacyl-[acyl-carrier-protein] synthase II: fabF.
6. 3-Oxohexanoyl-[acp] => (3R)-3-Hydroxyhexanoyl-[acyl-carrier protein]. (3R)-3-Hydroxyhexanoyl-[acyl-carrier protein] + NADP+ <=> 3-Oxohexanoyl-[acp] + NADPH + H+ (R04953, EC 1.1.1.100). Catalysed by 3-oxoacyl-[acyl-carrier protein] reductase: fabG_1, fabG_2, fabG_3.
7. (3R)-3-Hydroxyhexanoyl-[acyl-carrier protein] => trans-Hex-2-enoyl-[acp]. (3R)-3-Hydroxyhexanoyl-[acyl-carrier protein] <=> trans-Hex-2-enoyl-[acp] + H2O (R04954, EC 4.2.1.59). Catalysed by 3-hydroxyacyl-[acyl-carrier-protein] dehydratase: fabZ.
8. trans-Hex-2-enoyl-[acp] => Hexanoyl-[acp]. Hexanoyl-[acp] + NAD+ <=> trans-Hex-2-enoyl-[acp] + NADH + H+ (R04955, EC 1.3.1.9). Catalysed by enoyl-[acyl-carrier protein] reductase I: fabI. Alternatively: Hexanoyl-[acp] + NADP+ <=> trans-Hex-2-enoyl-[acp] + NADPH + H+ (R04956, EC 1.3.1.10). Catalysed by enoyl-[acyl-carrier protein] reductase I: fabI.
9. Hexanoyl-[acp] + Malonyl-[acyl-carrier protein] => 3-Oxooctanoyl-[acp]. Hexanoyl-[acp] + Malonyl-[acyl-carrier protein] <=> 3-Oxooctanoyl-[acp] + CO2 + Acyl-carrier protein (R04957, EC 2.3.1.179). Catalysed by 3-oxoacyl-[acyl-carrier-protein] synthase II: fabF.
10. 3-Oxooctanoyl-[acp] => (3R)-3-Hydroxyoctanoyl-[acyl-carrier protein]. (3R)-3-Hydroxyoctanoyl-[acyl-carrier protein] + NADP+ <=> 3-Oxooctanoyl-[acp] + NADPH + H+ (R04536, EC 1.1.1.100). Catalysed by 3-oxoacyl-[acyl-carrier protein] reductase: fabG_1, fabG_2, fabG_3.
11. (3R)-3-Hydroxyoctanoyl-[acyl-carrier protein] => trans-Oct-2-enoyl-[acp]. (3R)-3-Hydroxyoctanoyl-[acyl-carrier protein] <=> trans-Oct-2-enoyl-[acp] + H2O (R04537, EC 4.2.1.59). Catalysed by 3-hydroxyacyl-[acyl-carrier-protein] dehydratase: fabZ.
12. trans-Oct-2-enoyl-[acp] => Octanoyl-[acp]. Octanoyl-[acp] + NAD+ <=> trans-Oct-2-enoyl-[acp] + NADH + H+ (R04958, EC 1.3.1.9). Catalysed by enoyl-[acyl-carrier protein] reductase I: fabI. Alternatively: Octanoyl-[acp] + NADP+ <=> trans-Oct-2-enoyl-[acp] + NADPH + H+ (R04959, EC 1.3.1.10). Catalysed by enoyl-[acyl-carrier protein] reductase I: fabI.
13. Octanoyl-[acp] + Malonyl-[acyl-carrier protein] => 3-Oxodecanoyl-[acp]. Octanoyl-[acp] + Malonyl-[acyl-carrier protein] <=> 3-Oxodecanoyl-[acp] + CO2 + Acyl-carrier protein (R04960, EC 2.3.1.179). Catalysed by 3-oxoacyl-[acyl-carrier-protein] synthase II: fabF.
14. 3-Oxodecanoyl-[acp] => (3R)-3-Hydroxydecanoyl-[acyl-carrier protein]. (3R)-3-Hydroxydecanoyl-[acyl-carrier protein] + NADP+ <=> 3-Oxodecanoyl-[acp] + NADPH (R04534, EC 1.1.1.100). Catalysed by 3-oxoacyl-[acyl-carrier protein] reductase: fabG_1, fabG_2, fabG_3.
15. (3R)-3-Hydroxydecanoyl-[acyl-carrier protein] => trans-Dec-2-enoyl-[acp]. (3R)-3-Hydroxydecanoyl-[acyl-carrier protein] <=> trans-Dec-2-enoyl-[acp] + H2O (R04535, EC 4.2.1.59). Catalysed by 3-hydroxyacyl-[acyl-carrier-protein] dehydratase: fabZ.
16. trans-Dec-2-enoyl-[acp] => Decanoyl-[acp]. Decanoyl-[acp] + NAD+ <=> trans-Dec-2-enoyl-[acp] + NADH + H+ (R04961, EC 1.3.1.9). Catalysed by enoyl-[acyl-carrier protein] reductase I: fabI. Alternatively: Decanoyl-[acp] + NADP+ <=> trans-Dec-2-enoyl-[acp] + NADPH + H+ (R04962, EC 1.3.1.10). Catalysed by enoyl-[acyl-carrier protein] reductase I: fabI.
17. Decanoyl-[acp] + Malonyl-[acyl-carrier protein] => 3-Oxododecanoyl-[acp]. Decanoyl-[acp] + Malonyl-[acyl-carrier protein] <=> 3-Oxododecanoyl-[acp] + CO2 + Acyl-carrier protein (R04963, EC 2.3.1.179). Catalysed by 3-oxoacyl-[acyl-carrier-protein] synthase II: fabF.
18. 3-Oxododecanoyl-[acp] => (3R)-3-Hydroxydodecanoyl-[acyl-carrier protein]. (3R)-3-Hydroxydodecanoyl-[acyl-carrier protein] + NADP+ <=> 3-Oxododecanoyl-[acp] + NADPH + H+ (R04964, EC 1.1.1.100). Catalysed by 3-oxoacyl-[acyl-carrier protein] reductase: fabG_1, fabG_2, fabG_3.
19. (3R)-3-Hydroxydodecanoyl-[acyl-carrier protein] => trans-Dodec-2-enoyl-[acp]. (3R)-3-Hydroxydodecanoyl-[acyl-carrier protein] <=> trans-Dodec-2-enoyl-[acp] + H2O (R04965, EC 4.2.1.59). Catalysed by 3-hydroxyacyl-[acyl-carrier-protein] dehydratase: fabZ.
20. trans-Dodec-2-enoyl-[acp] => Dodecanoyl-[acyl-carrier protein]. Dodecanoyl-[acyl-carrier protein] + NAD+ <=> trans-Dodec-2-enoyl-[acp] + NADH + H+ (R04724, EC 1.3.1.9). Catalysed by enoyl-[acyl-carrier protein] reductase I: fabI. Alternatively: Dodecanoyl-[acyl-carrier protein] + NADP+ <=> trans-Dodec-2-enoyl-[acp] + NADPH + H+ (R04725, EC 1.3.1.10). Catalysed by enoyl-[acyl-carrier protein] reductase I: fabI.
21. Dodecanoyl-[acyl-carrier protein] + Malonyl-[acyl-carrier protein] => 3-Oxotetradecanoyl-[acp]. Dodecanoyl-[acyl-carrier protein] + Malonyl-[acyl-carrier protein] <=> 3-Oxotetradecanoyl-[acp] + CO2 + Acyl-carrier protein (R04726, EC 2.3.1.179). Catalysed by 3-oxoacyl-[acyl-carrier-protein] synthase II: fabF.
22. 3-Oxotetradecanoyl-[acp] => (3R)-3-Hydroxytetradecanoyl-[acyl-carrier protein]. (3R)-3-Hydroxytetradecanoyl-[acyl-carrier protein] + NADP+ <=> 3-Oxotetradecanoyl-[acp] + NADPH + H+ (R04566, EC 1.1.1.100). Catalysed by 3-oxoacyl-[acyl-carrier protein] reductase: fabG_1, fabG_2, fabG_3.
23. (3R)-3-Hydroxytetradecanoyl-[acyl-carrier protein] => trans-Tetradec-2-enoyl-[acp]. (3R)-3-Hydroxytetradecanoyl-[acyl-carrier protein] <=> trans-Tetradec-2-enoyl-[acp] + H2O (R04568, EC 4.2.1.59). Catalysed by 3-hydroxyacyl-[acyl-carrier-protein] dehydratase: fabZ.
24. trans-Tetradec-2-enoyl-[acp] => Tetradecanoyl-[acp]. Tetradecanoyl-[acp] + NAD+ <=> trans-Tetradec-2-enoyl-[acp] + NADH + H+ (R04966, EC 1.3.1.9). Catalysed by enoyl-[acyl-carrier protein] reductase I: fabI. Alternatively: Tetradecanoyl-[acp] + NADP+ <=> trans-Tetradec-2-enoyl-[acp] + NADPH + H+ (R04967, EC 1.3.1.10). Catalysed by enoyl-[acyl-carrier protein] reductase I: fabI.
25. Tetradecanoyl-[acp] + Malonyl-[acyl-carrier protein] => 3-Oxohexadecanoyl-[acp]. Tetradecanoyl-[acp] + Malonyl-[acyl-carrier protein] <=> 3-Oxohexadecanoyl-[acp] + CO2 + Acyl-carrier protein (R04968, EC 2.3.1.179). Catalysed by 3-oxoacyl-[acyl-carrier-protein] synthase II: fabF.
26. 3-Oxohexadecanoyl-[acp] => (3R)-3-Hydroxypalmitoyl-[acyl-carrier protein]. (3R)-3-Hydroxypalmitoyl-[acyl-carrier protein] + NADP+ <=> 3-Oxohexadecanoyl-[acp] + NADPH + H+ (R04543, EC 1.1.1.100). Catalysed by 3-oxoacyl-[acyl-carrier protein] reductase: fabG_1, fabG_2, fabG_3.
27. (3R)-3-Hydroxypalmitoyl-[acyl-carrier protein] => trans-Hexadec-2-enoyl-[acp]. (3R)-3-Hydroxypalmitoyl-[acyl-carrier protein] <=> trans-Hexadec-2-enoyl-[acp] + H2O (R04544, EC 4.2.1.59). Catalysed by 3-hydroxyacyl-[acyl-carrier-protein] dehydratase: fabZ.
28. trans-Hexadec-2-enoyl-[acp] => Hexadecanoyl-[acp]. Hexadecanoyl-[acp] + NAD+ <=> trans-Hexadec-2-enoyl-[acp] + NADH + H+ (R04969, EC 1.3.1.9). Catalysed by enoyl-[acyl-carrier protein] reductase I: fabI. Alternatively: Hexadecanoyl-[acp] + NADP+ <=> trans-Hexadec-2-enoyl-[acp] + NADPH + H+ (R04970, EC 1.3.1.10). Catalysed by enoyl-[acyl-carrier protein] reductase I: fabI.

Fatty acid biosynthesis, initiation (module M00082, complete in this genome)
1. Acetyl-CoA => Malonyl-CoA. ATP + Acetyl-CoA + HCO3- <=> ADP + Orthophosphate + Malonyl-CoA (R00742, EC 6.4.1.2). Catalysed by acetyl-CoA carboxylase, biotin carboxylase subunit: cfiB_2 (AYP1020_0825), accC (AYP1020_0899); acetyl-CoA carboxylase carboxyl transferase subunit alpha: accA (AYP1020_0980); acetyl-CoA carboxylase carboxyl transferase subunit beta: accD (AYP1020_0981); acetyl-CoA carboxylase biotin carboxyl carrier protein: accB_1 (AYP1020_0826), accB_2 (AYP1020_0900).
2. Malonyl-CoA => Malonyl-[acyl-carrier protein]. Malonyl-CoA + Acyl-carrier protein <=> CoA + Malonyl-[acyl-carrier protein] (R01626, EC 2.3.1.39). Catalysed by [acyl-carrier-protein] S-malonyltransferase: fabD (AYP1020_0539).
3. From the substrate of step 1: Acetyl-CoA => Acetyl-[acyl-carrier protein]. Reaction R01624. No gene is listed for this step.
4. Acetyl-[acyl-carrier protein] + Malonyl-[acyl-carrier protein] => Acetoacetyl-[acp]. Reaction R04355 (fabF), as in step 1 of module M00083.
- Alternative to steps 3-4: Acetyl-CoA + Malonyl-[acyl-carrier protein] => Acetoacetyl-[acp]. Acetyl-CoA + Malonyl-[acyl-carrier protein] <=> Acetoacetyl-[acp] + CoA + CO2 (R10707, EC 2.3.1.180). Catalysed by 3-oxoacyl-[acyl-carrier-protein] synthase III: fabH (AYP1020_0247).

Further reactions
- 3-Oxohexanoyl-CoA <=> Butanoyl-CoA + Acetyl-CoA. Acetyl-CoA + Butanoyl-CoA <=> CoA + 3-Oxohexanoyl-CoA (R01177, EC 2.3.1.9). Catalysed by acetyl-CoA C-acetyltransferase: AYP1020_2109, yhfS (AYP1020_2323).
- Acetoacetyl-CoA <=> Acetyl-CoA. 2 Acetyl-CoA <=> CoA + Acetoacetyl-CoA (R00238, EC 2.3.1.9). Catalysed by acetyl-CoA C-acetyltransferase: AYP1020_2109, yhfS.
- Hexadecanoic acid => Palmitoyl-CoA. ATP + Hexadecanoic acid + CoA <=> AMP + Palmitoyl-CoA + Diphosphate (R01280, EC 6.2.1.3). Catalysed by long-chain-fatty-acid---CoA ligase: yhfT (AYP1020_2322).
- Hexadecanoyl-[acp] => 3-Oxostearoyl-[acp]. Hexadecanoyl-[acp] + Malonyl-[acyl-carrier protein] <=> 3-Oxostearoyl-[acp] + Acyl-carrier protein + CO2 (R07762, EC 2.3.1.179). Catalysed by 3-oxoacyl-[acyl-carrier-protein] synthase II: fabF.
- 3-Oxostearoyl-[acp] => (3R)-3-Hydroxyoctadecanoyl-[acyl-carrier protein]. 3-Oxostearoyl-[acp] + NADPH + H+ <=> (3R)-3-Hydroxyoctadecanoyl-[acyl-carrier protein] + NADP+ (R07763, EC 1.1.1.100). Catalysed by 3-oxoacyl-[acyl-carrier protein] reductase: fabG_1, fabG_2, fabG_3.
- (3R)-3-Hydroxyoctadecanoyl-[acyl-carrier protein] => (2E)-Octadecenoyl-[acp]. (3R)-3-Hydroxyoctadecanoyl-[acyl-carrier protein] <=> (2E)-Octadecenoyl-[acp] + H2O (R07764, EC 2.3.1.-, 4.2.1.-). Catalysed by 3-hydroxyacyl-[acyl-carrier-protein] dehydratase: fabZ.
- (2E)-Octadecenoyl-[acp] => Octadecanoyl-[acyl-carrier protein]. (2E)-Octadecenoyl-[acp] + NADH + H+ <=> Octadecanoyl-[acyl-carrier protein] + NAD+ (R07765, EC 1.3.1.9). Catalysed by enoyl-[acyl-carrier protein] reductase I: fabI.

Modules complete in this genome
- beta-Oxidation, acyl-CoA synthesis (M00086)
- Fatty acid biosynthesis, initiation (M00082)
- Fatty acid biosynthesis, elongation (M00083)
